# Biosynthesis of nucleotide sugars - Salinivirga cyanobacteriivorans
KEGG pathway blq01250
Organism: Salinivirga cyanobacteriivorans (Prokaryotes > Bacteria > Bacteroidota > Salinivirga)
The steps and any description are KEGG's general ones. This genome's genes are matched to them by orthology.
Class: Pathway map

[ADP-LDmanHep biosynthesis, sedoheptulose-7P => ADP-LDmanHep (module M00064, complete in this genome)]
1. Sedoheptulose 7-phosphate <=> D-glycero-beta-D-manno-Heptose 7-phosphate (R05645, EC 5.3.1.28). Catalysed by D-sedoheptulose 7-phosphate isomerase: gmhA (L21SP5_01610).
2. D-glycero-beta-D-manno-Heptose 7-phosphate => D-glycero-beta-D-manno-Heptose 1,7-bisphosphate. ATP + D-glycero-beta-D-manno-Heptose 7-phosphate <=> ADP + D-glycero-beta-D-manno-Heptose 1,7-bisphosphate (R05646, EC 2.7.1.167). Catalysed by D-glycero-beta-D-manno-heptose-7-phosphate kinase: hldE_1 (L21SP5_02093).
3. D-glycero-beta-D-manno-Heptose 1,7-bisphosphate => D-glycero-beta-D-manno-Heptose 1-phosphate. D-glycero-beta-D-manno-Heptose 1,7-bisphosphate + H2O <=> D-glycero-beta-D-manno-Heptose 1-phosphate + Orthophosphate (R05647, EC 3.1.3.82). Catalysed by D-glycero-D-manno-heptose 1,7-bisphosphate phosphatase: gmhB (L21SP5_01027).
4. D-glycero-beta-D-manno-Heptose 1-phosphate => ADP-D-glycero-beta-D-manno-heptose. ATP + D-glycero-beta-D-manno-Heptose 1-phosphate <=> Diphosphate + ADP-D-glycero-beta-D-manno-heptose (R05644, EC 2.7.7.70). Catalysed by D-glycero-beta-D-manno-heptose 1-phosphate adenylyltransferase: hldE_2 (L21SP5_02367).
5. ADP-D-glycero-beta-D-manno-heptose <=> ADP-L-glycero-beta-D-manno-heptose (R05176, EC 5.1.3.20). Catalysed by ADP-L-glycero-D-manno-heptose 6-epimerase: hldD (L21SP5_03151).

[GDP-D-Rha4N biosynthesis, Fru-6P => GDP-D-Rha4N (module M01006, complete in this genome)]
1. D-Fructose 6-phosphate <=> D-Mannose 6-phosphate. D-Mannose 6-phosphate <=> D-Fructose 6-phosphate (R00772, EC 5.3.1.8). Catalysed by mannose-6-phosphate isomerase: yvyI (L21SP5_02937).
2. D-Mannose 6-phosphate <=> D-Mannose 1-phosphate (R01818, EC 5.4.2.8). Catalysed by phosphomannomutase: algC_1 (L21SP5_02357), algC_2 (L21SP5_03463).
3. D-Mannose 1-phosphate => GDP-mannose. GTP + D-Mannose 1-phosphate <=> Diphosphate + GDP-mannose (R00885, EC 2.7.7.13). Catalysed by mannose-1-phosphate guanylyltransferase: algA_1 (L21SP5_01597), algA_2 (L21SP5_02453).
4. GDP-mannose => GDP-4-dehydro-6-deoxy-D-mannose. GDP-mannose <=> GDP-4-dehydro-6-deoxy-D-mannose + H2O (R00888, EC 4.2.1.47). Catalysed by GDPmannose 4,6-dehydratase: gmd (L21SP5_01963).
5. GDP-4-dehydro-6-deoxy-D-mannose => GDP-4-amino-4,6-dideoxy-alpha-D-mannose. GDP-4-amino-4,6-dideoxy-alpha-D-mannose + 2-Oxoglutarate <=> GDP-4-dehydro-6-deoxy-D-mannose + L-Glutamate (R10460, EC 2.6.1.102). Catalysed by perosamine synthetase: epsN (L21SP5_00553), arnB_3 (L21SP5_02127).

[CMP-KDO biosynthesis, ribulose-5P => CMP-KDO (module M00063, complete in this genome)]
1. D-Ribulose 5-phosphate => D-Arabinose 5-phosphate. D-Arabinose 5-phosphate <=> D-Ribulose 5-phosphate (R01530, EC 5.3.1.13). Catalysed by arabinose-5-phosphate isomerase: kdsD (L21SP5_02311).
2. D-Arabinose 5-phosphate => 3-Deoxy-D-manno-octulosonate 8-phosphate. 3-Deoxy-D-manno-octulosonate 8-phosphate + Orthophosphate <=> Phosphoenolpyruvate + D-Arabinose 5-phosphate + H2O (R03254, EC 2.5.1.55). Catalysed by 2-dehydro-3-deoxyphosphooctonate aldolase (KDO 8-P synthase): kdsA (L21SP5_03900).
3. 3-Deoxy-D-manno-octulosonate 8-phosphate => 3-Deoxy-D-manno-octulosonate. 3-Deoxy-D-manno-octulosonate 8-phosphate + H2O <=> 3-Deoxy-D-manno-octulosonate + Orthophosphate (R03350, EC 3.1.3.45). Catalysed by 3-deoxy-D-manno-octulosonate 8-phosphate phosphatase (KDO 8-P phosphatase): kdsC (L21SP5_00628).
4. 3-Deoxy-D-manno-octulosonate => CMP-3-deoxy-D-manno-octulosonate. CTP + 3-Deoxy-D-manno-octulosonate <=> Diphosphate + CMP-3-deoxy-D-manno-octulosonate (R03351, EC 2.7.7.38). Catalysed by 3-deoxy-manno-octulosonate cytidylyltransferase (CMP-KDO synthetase): kpsU (L21SP5_02384).

[dTDP-L-Rha biosynthesis, Glc-1P => dTDP-L-Rha (module M00793, complete in this genome)]
1. D-Glucose 1-phosphate => dTDP-glucose. dTTP + D-Glucose 1-phosphate <=> Diphosphate + dTDP-glucose (R02328, EC 2.7.7.24). Catalysed by glucose-1-phosphate thymidylyltransferase: rmlA1 (L21SP5_01426).
2. dTDP-glucose => dTDP-4-oxo-6-deoxy-D-glucose. dTDP-glucose <=> dTDP-4-oxo-6-deoxy-D-glucose + H2O (R06513, EC 4.2.1.46). Catalysed by dTDP-glucose 4,6-dehydratase: rfbB (L21SP5_01820).
3. dTDP-4-oxo-6-deoxy-D-glucose <=> dTDP-4-dehydro-beta-L-rhamnose (R06514, EC 5.1.3.13). Catalysed by dTDP-4-dehydrorhamnose 3,5-epimerase: rfbC (L21SP5_01425), rmlC (L21SP5_02124).
4. dTDP-4-dehydro-beta-L-rhamnose => dTDP-L-rhamnose. dTDP-L-rhamnose + NADP+ <=> dTDP-4-dehydro-beta-L-rhamnose + NADPH + H+ (R02777, EC 1.1.1.133). Catalysed by dTDP-4-dehydrorhamnose reductase: rfbD (L21SP5_01424), rmlD (L21SP5_02475).

[UDP-GalNAcA biosynthesis, UDP-GlcNAc => UDP-GalNAcA (module M01036, complete in this genome)]
1. UDP-N-acetyl-alpha-D-glucosamine => UDP-N-acetyl-2-amino-2-deoxy-D-glucuronate. UDP-N-acetyl-alpha-D-glucosamine + 2 NAD+ + H2O <=> UDP-N-acetyl-2-amino-2-deoxy-D-glucuronate + 2 NADH + 2 H+ (R00421, EC 1.1.1.136). Catalysed by UDP-N-acetyl-D-glucosamine/UDP-N-acetyl-D-galactosamine dehydrogenase: wbpA (L21SP5_01623).
2. UDP-N-acetyl-2-amino-2-deoxy-D-glucuronate <=> UDP-N-acetyl-D-galactosaminuronic acid (R08706, EC 5.1.3.45). Catalysed by UDP-N-acetylglucosamine/UDP-N-acetyl-alpha-D-glucosaminouronate 4-epimerase: L21SP5_01618.
3. From the substrate of step 1: UDP-N-acetyl-alpha-D-glucosamine <=> UDP-N-acetyl-D-galactosamine (R00418, EC 5.1.3.7). Catalysed by UDP-N-acetylglucosamine/UDP-N-acetyl-alpha-D-glucosaminouronate 4-epimerase: L21SP5_01618.
4. UDP-N-acetyl-D-galactosamine => UDP-N-acetyl-D-galactosaminuronic acid. UDP-N-acetyl-D-galactosamine + 2 NAD+ + H2O <=> UDP-N-acetyl-D-galactosaminuronic acid + 2 NADH + 2 H+ (R06894, EC 1.1.1.-). Catalysed by UDP-N-acetyl-D-glucosamine/UDP-N-acetyl-D-galactosamine dehydrogenase: wbpA.

[GDP-L-Col biosynthesis, GDP-Man => GDP-L-Col (module M01017, complete in this genome)]
1. GDP-mannose => GDP-4-dehydro-6-deoxy-D-mannose. Reaction R00888 (gmd), as in step 4 of module M01006.
2. GDP-4-dehydro-6-deoxy-D-mannose => GDP-4-dehydro-3,6-dideoxy-alpha-D-mannose. GDP-4-dehydro-6-deoxy-D-mannose + L-Glutamate <=> GDP-4-dehydro-3,6-dideoxy-alpha-D-mannose + 2-Oxoglutarate + Ammonia (R11409, EC 4.2.1.168). Catalysed by GDP-4-dehydro-6-deoxy-alpha-D-mannose 3-dehydratase: pseC (L21SP5_01961).
3. GDP-4-dehydro-3,6-dideoxy-alpha-D-mannose => GDP-beta-L-colitose. GDP-beta-L-colitose + NAD+ <=> GDP-4-dehydro-3,6-dideoxy-alpha-D-mannose + NADH + H+ (R10420, EC 1.1.1.356). Catalysed by GDP-L-colitose synthase: fcl (L21SP5_01962). Alternatively: GDP-beta-L-colitose + NADP+ <=> GDP-4-dehydro-3,6-dideoxy-alpha-D-mannose + NADPH + H+ (R10421, EC 1.1.1.356). Catalysed by GDP-L-colitose synthase: fcl.

[UDP-GlcA/GalA biosynthesis, UDP-Glc => UDP-GlcA => UDP-GalA (module M00999, complete in this genome)]
1. UDP-glucose => UDP-glucuronate. UDP-glucose + H2O + 2 NAD+ <=> UDP-glucuronate + 2 NADH + 2 H+ (R00286, EC 1.1.1.22). Catalysed by UDPglucose 6-dehydrogenase: tuaD (L21SP5_02927).
2. UDP-glucuronate <=> UDP-D-galacturonate (R01385, EC 5.1.3.6). Catalysed by UDP-glucuronate 4-epimerase: galE_1 (L21SP5_00608).

[UDP-MurNAc biosynthesis, Fru-6P => UDP-MurNAc (module M00995, partly present)]
1. D-Fructose 6-phosphate => D-Glucosamine 6-phosphate. L-Glutamine + D-Fructose 6-phosphate <=> L-Glutamate + D-Glucosamine 6-phosphate (R00768, EC 2.6.1.16). Catalysed by glutamine---fructose-6-phosphate transaminase (isomerizing): glmS (L21SP5_02374).
2. D-Glucosamine 6-phosphate => alpha-D-Glucosamine 1-phosphate. Reaction R02060. No gene is listed for this step.
3. alpha-D-Glucosamine 1-phosphate => N-Acetyl-alpha-D-glucosamine 1-phosphate. Reaction R05332. No gene is listed for this step.
4. N-Acetyl-alpha-D-glucosamine 1-phosphate => UDP-N-acetyl-alpha-D-glucosamine. Reaction R00416. No gene is listed for this step.
5. UDP-N-acetyl-alpha-D-glucosamine => UDP-N-acetyl-3-(1-carboxyvinyl)-D-glucosamine. Phosphoenolpyruvate + UDP-N-acetyl-alpha-D-glucosamine <=> UDP-N-acetyl-3-(1-carboxyvinyl)-D-glucosamine + Orthophosphate (R00660, EC 2.5.1.7). Catalysed by UDP-N-acetylglucosamine 1-carboxyvinyltransferase: murA (L21SP5_03327).
6. UDP-N-acetyl-3-(1-carboxyvinyl)-D-glucosamine => UDP-N-acetylmuramate. UDP-N-acetylmuramate + NAD+ <=> UDP-N-acetyl-3-(1-carboxyvinyl)-D-glucosamine + NADH + H+ (R03191, EC 1.3.1.98). Catalysed by UDP-N-acetylmuramate dehydrogenase: murB (L21SP5_00635). Alternatively: UDP-N-acetylmuramate + NADP+ <=> UDP-N-acetyl-3-(1-carboxyvinyl)-D-glucosamine + NADPH + H+ (R03192, EC 1.3.1.98). Catalysed by UDP-N-acetylmuramate dehydrogenase: murB.

[UDP-ManNAc3NAcA biosynthesis, UDP-GlcNAc => UDP-ManNAc3NAcA (module M01035, partly present)]
1. UDP-N-acetyl-alpha-D-glucosamine => UDP-N-acetyl-2-amino-2-deoxy-D-glucuronate. Reaction R00421 (wbpA), as in step 1 of module M01036.
2. UDP-N-acetyl-2-amino-2-deoxy-D-glucuronate => UDP-2-acetamido-2-deoxy-alpha-D-ribo-hex-3-uluronate. UDP-N-acetyl-2-amino-2-deoxy-D-glucuronate + NAD+ <=> UDP-2-acetamido-2-deoxy-alpha-D-ribo-hex-3-uluronate + NADH + H+ (R10140, EC 1.1.1.335). Catalysed by UDP-N-acetyl-2-amino-2-deoxyglucuronate dehydrogenase: wbpB (L21SP5_01622).
3. UDP-2-acetamido-2-deoxy-alpha-D-ribo-hex-3-uluronate => UDP-2-acetamido-3-amino-2,3-dideoxy-alpha-D-glucuronate. UDP-2-acetamido-2-deoxy-alpha-D-ribo-hex-3-uluronate + L-Glutamate <=> UDP-2-acetamido-3-amino-2,3-dideoxy-alpha-D-glucuronate + 2-Oxoglutarate (R10141, EC 2.6.1.98). Catalysed by UDP-2-acetamido-2-deoxy-ribo-hexuluronate aminotransferase: wbpE (L21SP5_01619).
4. UDP-2-acetamido-3-amino-2,3-dideoxy-alpha-D-glucuronate => UDP-2,3-diacetamido-2,3-dideoxy-alpha-D-glucuronate. Acetyl-CoA + UDP-2-acetamido-3-amino-2,3-dideoxy-alpha-D-glucuronate <=> CoA + UDP-2,3-diacetamido-2,3-dideoxy-alpha-D-glucuronate (R10100, EC 2.3.1.201). Catalysed by UDP-2-acetamido-3-amino-2,3-dideoxy-glucuronate N-acetyltransferase: wbpD (L21SP5_01620).
5. UDP-2,3-diacetamido-2,3-dideoxy-alpha-D-glucuronate => UDP-2,3-diacetamido-2,3-dideoxy-alpha-D-mannuronate. Reaction R09600. No gene is listed for this step.

[UDP-Glc biosynthesis, Glc => UDP-Glc (module M00549, partly present)]
1. alpha-D-Glucose => alpha-D-Glucose 6-phosphate. ATP + alpha-D-Glucose <=> ADP + alpha-D-Glucose 6-phosphate (R01786, EC 2.7.1.2). Catalysed by glucokinase: glkA (L21SP5_01001). Alternatively: Polyphosphate + alpha-D-Glucose <=> Polyphosphate + alpha-D-Glucose 6-phosphate (R02189, EC 2.7.1.63). Catalysed by polyphosphate glucokinase: ppgK (L21SP5_00580).
2. alpha-D-Glucose 6-phosphate => D-Glucose 1-phosphate. D-Glucose 1-phosphate <=> alpha-D-Glucose 6-phosphate (R00959, EC 5.4.2.2). Catalysed by phosphoglucomutase: pgcA (L21SP5_01231).
3. D-Glucose 1-phosphate => UDP-glucose. Reaction R00289. No gene is listed for this step.

[GDP-DDmanHep biosynthesis, sedoheptulose-7P => GDP-DDmanHep (module M01028, partly present)]
1. Sedoheptulose 7-phosphate <=> D-glycero-alpha-D-manno-Heptose 7-phosphate (R09769, EC 5.3.1.28). Catalysed by D-sedoheptulose 7-phosphate isomerase: gmhA.
2. D-glycero-alpha-D-manno-Heptose 7-phosphate => D-glycero-alpha-D-manno-Heptose 1,7-bisphosphate. Reaction R09770. No gene is listed for this step.
3. D-glycero-alpha-D-manno-Heptose 1,7-bisphosphate => D-glycero-alpha-D-manno-Heptose 1-phosphate. D-glycero-alpha-D-manno-Heptose 1,7-bisphosphate + H2O <=> D-glycero-alpha-D-manno-Heptose 1-phosphate + Orthophosphate (R09771, EC 3.1.3.83). Catalysed by D-glycero-D-manno-heptose 1,7-bisphosphate phosphatase: gmhB.
4. D-glycero-alpha-D-manno-Heptose 1-phosphate => GDP-D-glycero-alpha-D-manno-heptose. Reaction R09772. No gene is listed for this step.

[CDP-Abe biosynthesis, Glc-1P => CDP-Abe (module M01030, partly present)]
1. D-Glucose 1-phosphate => CDP-glucose. CTP + D-Glucose 1-phosphate <=> Diphosphate + CDP-glucose (R00956, EC 2.7.7.33). Catalysed by glucose-1-phosphate cytidylyltransferase: rfbF_2 (L21SP5_02121).
2. CDP-glucose => CDP-4-dehydro-6-deoxy-D-glucose. CDP-glucose <=> CDP-4-dehydro-6-deoxy-D-glucose + H2O (R02426, EC 4.2.1.45). Catalysed by CDP-glucose 4,6-dehydratase: rfbG (L21SP5_02122).
3. CDP-4-dehydro-6-deoxy-D-glucose => CDP-4-dehydro-3,6-dideoxy-D-glucose. Reaction R03391 or R03392. No gene is listed for this step.
4. CDP-4-dehydro-3,6-dideoxy-D-glucose => CDP-abequose. Reaction R08711. No gene is listed for this step.

[UDP-MurNAc biosynthesis, anhMurNAc => UDP-MurNAc (module M00996, partly present)]
1. 1,6-Anhydro-N-acetyl-beta-muramate => N-Acetylmuramic acid 6-phosphate. ATP + 1,6-Anhydro-N-acetyl-beta-muramate + H2O <=> ADP + N-Acetylmuramic acid 6-phosphate (R12755, EC 2.7.1.170). Catalysed by anhydro-N-acetylmuramic acid kinase: anmK (L21SP5_01613).
2. N-Acetylmuramic acid 6-phosphate => N-Acetylmuramate. Reaction R11785. No gene is listed for this step.
3. N-Acetylmuramate => N-Acetylmuramic acid alpha-1-phosphate. Reaction R11024. No gene is listed for this step.
4. N-Acetylmuramic acid alpha-1-phosphate => UDP-N-acetylmuramate. N-Acetylmuramic acid alpha-1-phosphate + UTP <=> UDP-N-acetylmuramate + Diphosphate (R11025, EC 2.7.7.99). Catalysed by N-acetyl-alpha-D-muramate 1-phosphate uridylyltransferase: L21SP5_00484.

[Further reactions]
* dTDP-4-oxo-6-deoxy-D-glucose => dTDP-4-amino-4,6-dideoxy-D-galactose. dTDP-4-amino-4,6-dideoxy-D-galactose + 2-Oxoglutarate <=> dTDP-4-oxo-6-deoxy-D-glucose + L-Glutamate (R04438, EC 2.6.1.59). Catalysed by dTDP-4-amino-4,6-dideoxygalactose transaminase: arnB_1 (L21SP5_01968).
* UDP-glucuronate => UDP-D-xylose. UDP-glucuronate <=> UDP-D-xylose + CO2 (R01384, EC 4.1.1.35). Catalysed by UDP-glucuronate decarboxylase: L21SP5_01427, L21SP5_02009.
* GDP-4-dehydro-6-deoxy-D-mannose => GDP-L-fucose. GDP-L-fucose + NADP+ <=> GDP-4-dehydro-6-deoxy-D-mannose + NADPH + H+ (R05692, EC 1.1.1.271). Catalysed by GDP-L-fucose synthase: fcl.
* UDP-glucose <=> UDP-alpha-D-galactose (R00291, EC 5.1.3.2). Catalysed by UDP-glucose 4-epimerase: galE_2 (L21SP5_01819), rffG (L21SP5_02126).
* alpha-D-Glucose 6-phosphate <=> D-Fructose 6-phosphate (R13199, EC 5.3.1.9). Catalysed by glucose-6-phosphate isomerase: pgi (L21SP5_01185).

[Modules complete in this genome]
* CMP-KDO biosynthesis, ribulose-5P => CMP-KDO (M00063)
* ADP-LDmanHep biosynthesis, sedoheptulose-7P => ADP-LDmanHep (M00064)
* dTDP-L-Rha biosynthesis, Glc-1P => dTDP-L-Rha (M00793)
* GDP-L-Fuc biosynthesis, GDP-Man => GDP-L-Fuc (M01016)
* UDP-GalNAcA biosynthesis, UDP-GlcNAc => UDP-GalNAcA (M01036)
* UDP-GlcA/GalA biosynthesis, UDP-Glc => UDP-GlcA => UDP-GalA (M00999)
* GDP-L-Col biosynthesis, GDP-Man => GDP-L-Col (M01017)
* GDP-D-Rha4N biosynthesis, Fru-6P => GDP-D-Rha4N (M01006)
* GDP-Man biosynthesis, Fru-6P => GDP-Man (M01000)
